One subsystem of AGORA2 Barnesiella intestinihominis YIT 11860, a genome-scale metabolic model of Barnesiella intestinihominis YIT 11860, version 2.01: 18 reactions and 3 genes.

1. Hydrolysis of L-alanyl-L-aspartate, EC 3.4.11.23
   L-alanyl-L-aspartate + Water ⇌ L-alanine + L-aspartate  (cytosol)
   Genes: (g.27473.CDS.2193 or g.27473.CDS.914) or g.27473.CDS.1981

2. Hydrolysis of L-alanyl-L-glutamine, EC 3.4.11.23
   L-alanyl-L-glutamine + Water ⇌ L-alanine + L-glutamine  (cytosol)
   Genes: (g.27473.CDS.2193 or g.27473.CDS.914) or g.27473.CDS.1981

3. Hydrolysis of L-alanyl-L-glutamate, EC 3.4.11.23
   L-alanyl-L-glutamate + Water ⇌ L-alanine + L-glutamate  (cytosol)
   Genes: (g.27473.CDS.2193 or g.27473.CDS.914) or g.27473.CDS.1981

4. Hydrolysis of L-alanylglycine, EC 3.4.11.23
   L-alanylglycine + Water ⇌ L-alanine + Glycine  (cytosol)
   Genes: (g.27473.CDS.2193 or g.27473.CDS.914) or g.27473.CDS.1981

5. Hydrolysis of L-alanyl-L-histidine, EC 3.4.11.23
   L-alanyl-L-histidine + Water ⇌ L-alanine + L-histidine  (cytosol)
   Genes: (g.27473.CDS.2193 or g.27473.CDS.914) or g.27473.CDS.1981

6. Hydrolysis of L-alanyl-L-leucine, EC 3.4.11.23
   L-alanyl-L-leucine + Water ⇌ L-alanine + L-leucine  (cytosol)
   Genes: (g.27473.CDS.2193 or g.27473.CDS.914) or g.27473.CDS.1981

7. Hydrolysis of L-alanyl-L-threonine, EC 3.4.11.23
   L-alanyl-L-threonine + Water ⇌ L-alanine + L-threonine  (cytosol)
   Genes: (g.27473.CDS.2193 or g.27473.CDS.914) or g.27473.CDS.1981

8. Hydrolysis of L-methionyl-L-alanine, EC 3.4.11.23
   Water + L-methionyl-L-alanine ⇌ L-alanine + L-methionine  (cytosol)
   Genes: g.27473.CDS.1981 or (g.27473.CDS.2193 or g.27473.CDS.914)

9. Hydrolysis of Glycyl-L-methionine, EC 3.4.11.23
   Glycyl-L-methionine + Water ⇌ Glycine + L-methionine  (cytosol)
   Genes: (g.27473.CDS.2193 or g.27473.CDS.914) or g.27473.CDS.1981

10. Hydrolysis of Glycyl-L-asparagine, EC 3.4.11.23
   Glycyl-L-asparagine + Water ⇌ L-asparagine + Glycine  (cytosol)
   Genes: (g.27473.CDS.2193 or g.27473.CDS.914) or g.27473.CDS.1981

11. Hydrolysis of Glycyl-L-aspartate, EC 3.4.11.23
   Glycyl-L-aspartate + Water ⇌ L-aspartate + Glycine  (cytosol)
   Genes: (g.27473.CDS.2193 or g.27473.CDS.914) or g.27473.CDS.1981

12. Hydrolysis of Glycyl-L-glutamine, EC 3.4.11.23
   Glycyl-L-glutamine + Water ⇌ L-glutamine + Glycine  (cytosol)
   Genes: (g.27473.CDS.2193 or g.27473.CDS.914) or g.27473.CDS.1981

13. Hydrolysis of Glycyl-L-glutamate, EC 3.4.11.23
   Glycyl-L-glutamate + Water ⇌ L-glutamate + Glycine  (cytosol)
   Genes: (g.27473.CDS.2193 or g.27473.CDS.914) or g.27473.CDS.1981

14. Hydrolysis of Glycylleucine, EC 3.4.11.2
   Glycylleucine + Water ⇌ Glycine + L-leucine  (cytosol)
   Genes: (g.27473.CDS.2193 or g.27473.CDS.914) or g.27473.CDS.1981

15. Hydrolysis of Glycylphenylalanine, EC 3.4.11.2
   Glycylphenylalanine + Water ⇌ Glycine + L-phenylalanine  (cytosol)
   Genes: (g.27473.CDS.2193 or g.27473.CDS.914) or g.27473.CDS.1981

16. Hydrolysis of Prolylglycine, EC 3.4.13.18
   Glycylproline + Water ⇌ Glycine + L-proline  (cytosol)
   Genes: (g.27473.CDS.2193 or g.27473.CDS.914) or g.27473.CDS.1981

17. Hydrolysis of Glycyl-L-tyrosine, EC 3.4.11.23
   Glycyl-L-tyrosine + Water ⇌ Glycine + L-tyrosine  (cytosol)
   Genes: (g.27473.CDS.2193 or g.27473.CDS.914) or g.27473.CDS.1981

18. Gly-Cys aminopeptidase
   Gly-Cys + Water → L-cysteine + Glycine  (cytosol)
   Genes: (g.27473.CDS.2193 or g.27473.CDS.914) or g.27473.CDS.1981

Genes: g.27473.CDS.2193, g.27473.CDS.914, g.27473.CDS.1981

Subsystem: Peptide metabolism